Propanoate metabolism in Campylobacter jejuni subsp jejuni P110B
Subsystem of AGORA2 Campylobacter jejuni subsp jejuni P110B, a genome-scale metabolic model of Campylobacter jejuni subsp jejuni P110B, version 2.01. It holds 9 reactions and 14 genes.

1. 2-Hydroxybutyrate:NAD+ Oxidoreductase (2HBO), EC 1.1.1.27
   2-Hydroxybutyrate + Nicotinamide adenine dinucleotide ⇌ 2-Oxobutanoate + proton + Nicotinamide adenine dinucleotide - reduced  (cytosol)
   Genes: WP_002871692.1 or CJJP110B_RS0101735
   Rhea 36374; KEGG R01000; MetaNetX MNXR94796

2. ATP:branched-chain-fatty-acid 1-phosphotransferase (BFAPT)
   ATP + proton + Isobutyrate, 2-Methylpropanoate ⇌ 2-Methylpropanoyl phosphate + ADP  (cytosol)
   Genes: WP_002852266.1

3. 2-methylcitrate dehydratase (MCITD), EC 4.2.1.79
   2-methylcitrate(3-) → (Z)-but-2-ene-1,2,3-tricarboxylate + Water  (cytosol)
   Genes: WP_002829456.1
   MetaNetX MNXR33677

4. 3-Oxopropanoate:NADP+ oxidoreductase (decarboxylating, CoA-acetylating) (MMSAD5)
   Coenzyme A + 3-oxopropanoate + Nicotinamide adenine dinucleotide phosphate ⇌ proton + Malonyl-CoA + Nicotinamide adenine dinucleotide phosphate - reduced  (cytosol)
   Genes: CJJP110B_RS0103150 or WP_002868665.1
   MetaNetX MNXR8994

5. Malonyl CoA pyruvate carboxytransferase (MALCOAPYRCT)
   Malonyl-CoA + Pyruvate ⇌ Acetyl-CoA + Oxaloacetate  (cytosol)
   Genes: CJJP110B_RS0103525 or WP_002852714.1
   MetaNetX MNXR14578

6. S 2 Methyl 3 oxopropanoyl CoA pyruvate carboxyltransferase (PYRCT)
   (S)-methylmalonyl-CoA(5-) + Pyruvate ⇌ Oxaloacetate + Propanoyl-CoA  (cytosol)
   Genes: CJJP110B_RS0103525 or WP_002852714.1
   MetaNetX MNXR84576

7. Phosphate acetyltransferase (PTA2), EC 2.3.1.8
   hydrogenphosphate + Propanoyl-CoA → Coenzyme A + Propanoyl phosphate  (cytosol)
   Genes: WP_019260300.1 or CJJP110B_RS0106205
   MetaNetX MNXR4501

8. Propionate kinase (PPAKr), EC 2.7.2.1
   ADP + Propanoyl phosphate ⇌ ATP + Propionate  (cytosol)
   Genes: CJJP110B_RS0106210 or WP_002852136.1
   MetaNetX MNXR4375

9. Acetate Coenzyme A Ligase (ADP-Forming) (ACCOAL), EC 6.2.1.13
   ATP + Coenzyme A + Propionate → ADP + hydrogenphosphate + Propanoyl-CoA  (cytosol)
   Genes: (WP_002851288.1 or CJJP110B_RS0107660) and unknown gene
   MetaNetX MNXR95221

Genes: WP_002871692.1, CJJP110B_RS0101735, WP_002851288.1, CJJP110B_RS0107660, WP_002852266.1, CJJP110B_RS0103525, WP_002852714.1, WP_002829456.1, CJJP110B_RS0103150, WP_002868665.1, CJJP110B_RS0106210, WP_002852136.1, WP_019260300.1, CJJP110B_RS0106205